Xenobiotic tolerance in an organism or community that the file does not name
Subsystem of SRR9206247.asm1 (Gibbons-Lab/2021_microbiome_course_data), a genome-scale metabolic model of an organism or community that the file does not name. It holds 11 reactions and 4 genes.
The model file names no subsystems; reactions are grouped by the subsystem or pathway that their identifiers have in BiGG, VMH, KEGG or MetaCyc, so a group may be only a fragment of its pathway.

reaction | equation | compartment | EC | gene rule | PMID
TNT nitroreductase 4 Hydroxylamino 2 6 dinitrotoluene | H+ + 2 NADPH + 2 4 6 Trinitrotoluene => 4 Hydroxylamino 2 6 dinitrotoluene + H2O + 2 NADP+ | cytosol | - | k141_132_9 or k141_174_6 | -
2 4 6 dinitrotoluene meisenheimer dihydrideTNT derived hydroxylamines condensation | 4 Hydroxylamino 2 6 dinitrotoluene + 2 4 6 trinitrotoluene Meisenheimer dihydride complex => N N bis 3 5 dinitrotolyl amine + H2O + Nitrite | cytosol | - | none (spontaneous) | -
N N bis 3 5 dinitrotolyl  amine extrusion pump | N N bis 3 5 dinitrotolyl amine [cytosol] + H+ [periplasm] => N N bis 3 5 dinitrotolyl amine [extracellular space] + H+ [cytosol] | several | - | k141_101_12 and k141_37_10 | -
TNT nitroreductase 4 Hydroxylamino 2 6 dinitrotoluene | H+ + 2 NADH + 2 4 6 Trinitrotoluene => 4 Hydroxylamino 2 6 dinitrotoluene + H2O + 2 NAD+ | cytosol | - | k141_174_6 | -
TNT nitroreductase 2 Hydroxylamino 4 6 dinitrotoluene | H+ + 2 NADPH + 2 4 6 Trinitrotoluene => 2 Hydroxylamino 4 6 dinitrotoluene + H2O + 2 NADP+ | cytosol | - | k141_174_6 | -
2 4 6 dinitrotoluene meisenheimer dihydrideTNT derived hydroxylamines condensation | 2 Hydroxylamino 4 6 dinitrotoluene + 2 4 6 trinitrotoluene Meisenheimer dihydride complex => N 2 methyl 3 5 dinitrophenyl 4 methyl 3 5 dinitroaniline + H2O + Nitrite | cytosol | - | none (spontaneous) | -
N  2 methyl 3 5 dinitrophenyl  4 methyl 3 5 dinitroaniline extrusion pump | N 2 methyl 3 5 dinitrophenyl 4 methyl 3 5 dinitroaniline [cytosol] + H+ [periplasm] => N 2 methyl 3 5 dinitrophenyl 4 methyl 3 5 dinitroaniline [extracellular space] + H+ [cytosol] | several | - | k141_101_12 and k141_37_10 | -
TNT nitroreductase 2 Hydroxylamino 4 6 dinitrotoluene | H+ + 2 NADH + 2 4 6 Trinitrotoluene => 2 Hydroxylamino 4 6 dinitrotoluene + H2O + 2 NAD+ | cytosol | - | k141_174_6 | -
TNT nitroreductase Meisenheimer monohydride complex forming | H+ + NADPH + 2 2 4 6 Trinitrotoluene => NADP+ + 2 2 4 6 Trinitrotoluene Meisenheimer monohydride complex | cytosol | - | - | -
TNT nitroreductase Meisenheimer dihydride complex forming | H+ + NADPH + 2 2 4 6 Trinitrotoluene Meisenheimer monohydride complex => NADP+ + 2 2 4 6 trinitrotoluene Meisenheimer dihydride complex | cytosol | - | - | -
2 4 6 trinitrotoluene extrusion pump | H+ [periplasm] + 2 4 6 Trinitrotoluene [cytosol] => H+ [cytosol] + 2 4 6 Trinitrotoluene [extracellular space] | several | - | k141_101_12 and k141_37_10 | -

Genes: k141_101_12, k141_37_10, k141_132_9, k141_174_6